One subsystem of reducedModel-iJO-EX_glc(e)-aerobic (zakandrewking/optSwap), a genome-scale metabolic model of Escherichia coli str. K-12 substr. MG1655: 84 reactions and 62 genes.

reaction | equation | compartment | EC | gene rule | PMID
aerobactin reductase | 2 Aerobactin + FADH2 → 2 aerobactin minus Fe3 + FAD + 2 Fe2+ + 2 H+ | cytosol | - | - | -
aerobactin secretion (to periplasm) | aerobactin minus Fe3 [cytosol] + H+ [periplasm] → H+ [cytosol] + aerobactin minus Fe3 [periplasm] | several | - | - | -
iron (Fe+2) transport out via proton antiport (periplasm) | Fe2+ [cytosol] + H+ [periplasm] → H+ [cytosol] + Fe2+ [periplasm] | several | - | fieF | -
iron (II) transport via ABC system (periplasm) | ATP [cytosol] + H2O [cytosol] + Fe2+ [periplasm] → ADP [cytosol] + Fe2+ [cytosol] + H+ [cytosol] + Phosphate [cytosol] | several | - | feoB | -
iron (II) transport in via proton symport (periplasm) | Fe2+ [periplasm] + H+ [periplasm] → Fe2+ [cytosol] + H+ [cytosol] | several | - | mntH | -
iron (+2) transport in via permease (no H+) | Fe2+ [periplasm] → Fe2+ [cytosol] | several | - | zupT | -
ferroxidase | 4 Fe2+ + 4 H+ + O2 → 4 Fe3+ + 2 H2O | periplasm | 1.16.3.1 | cueO | -
iron (III) transport via ABC system (periplasm to cytoplasm) | ATP [cytosol] + H2O [cytosol] + Fe3+ [periplasm] → ADP [cytosol] + Fe3+ [cytosol] + H+ [cytosol] + Phosphate [cytosol] | several | 3.6.3.30 | - | -
aerobactin reductase | 2 Aerobactin + Reduced FMN → 2 aerobactin minus Fe3 + 2 Fe2+ + FMN + 2 H+ | cytosol | - | - | -
aerobactin reductase | 2 Aerobactin + Reduced riboflavin → 2 aerobactin minus Fe3 + 2 Fe2+ + 2 H+ + Riboflavin | cytosol | - | - | -
aerobactin Fe-loading reaction (spontaneous) | aerobactin minus Fe3 + Fe3+ → Aerobactin | extracellular space | - | none (spontaneous) | -
chloride transport out via proton antiport (2:1) (periplasm) | H+ [cytosol] + 2 Chloride [periplasm] → 2 Chloride [cytosol] + H+ [periplasm] | several | - | clcA or clcB | -
coprogen(Fe(III)) reductase | 2 coprogen + FADH2 → 2 coprogen unloaded (no Fe(III)) + FAD + 2 Fe2+ + 2 H+ | cytosol | - | - | -
coprogen unloaded secretion | coprogen unloaded (no Fe(III)) [cytosol] + H+ [periplasm] → H+ [cytosol] + coprogen unloaded (no Fe(III)) [periplasm] | several | - | - | -
coprogen unloaded secretion (extracellular) | coprogen unloaded (no Fe(III)) [periplasm] + H+ [periplasm] → H+ [cytosol] + coprogen unloaded (no Fe(III)) [extracellular space] | several | - | - | -
coprogen Fe-loading reaction (spontaneaous) | coprogen unloaded (no Fe(III)) + Fe3+ → coprogen | extracellular space | - | none (spontaneous) | -
coprogen(Fe(III)) reductase | 2 coprogen + Reduced FMN → 2 coprogen unloaded (no Fe(III)) + 2 Fe2+ + FMN + 2 H+ | cytosol | - | - | -
coprogen(Fe(III)) reductase | 2 coprogen + Reduced riboflavin → 2 coprogen unloaded (no Fe(III)) + 2 Fe2+ + 2 H+ + Riboflavin | cytosol | - | - | -
ferric-dicitrate transport via ABC system (periplasm) | ATP [cytosol] + H2O [cytosol] + Fe(III)hydroxamate [periplasm] → ADP [cytosol] + Fe(III)hydroxamate [cytosol] + H+ [cytosol] + Phosphate [cytosol] | several | - | fhuB and fhuC and fhuD | -
Fe(III)hydroxamate reductase | FADH2 + 2 Fe(III)hydroxamate → FAD + 2 Fe2+ + 2 Fe(III)hydoxamate, unloaded + 2 H+ | cytosol | - | - | -
Fe(III)hydroxamate unloaded secretion | Fe(III)hydoxamate, unloaded [cytosol] + H+ [periplasm] → H+ [cytosol] + Fe(III)hydoxamate, unloaded [periplasm] | several | - | - | -
Fe(III)hydroxamate unloaded secretion (extracellular) | Fe(III)hydoxamate, unloaded [periplasm] + H+ [periplasm] → H+ [cytosol] + Fe(III)hydoxamate, unloaded [extracellular space] | several | - | - | -
Fe(III) hydroxamate Fe-loading reaction (spontaneaous) | Fe3+ + Fe(III)hydoxamate, unloaded → Fe(III)hydroxamate | extracellular space | - | none (spontaneous) | -
Fe(III)hydroxamate reductase | 2 Fe(III)hydroxamate + Reduced FMN → 2 Fe2+ + 2 Fe(III)hydoxamate, unloaded + FMN + 2 H+ | cytosol | - | - | -
Fe(III)hydroxamate reductase | 2 Fe(III)hydroxamate + Reduced riboflavin → 2 Fe2+ + 2 Fe(III)hydoxamate, unloaded + 2 H+ + Riboflavin | cytosol | - | - | -
ferrichrome transport via ABC system (periplasm) | ATP [cytosol] + H2O [cytosol] + Ferrichrome [periplasm] → ADP [cytosol] + Ferrichrome [cytosol] + H+ [cytosol] + Phosphate [cytosol] | several | 3.6.3.34 | fhuB and fhuC and fhuD | -
Ferrichrome reductase | FADH2 + 2 Ferrichrome → FAD + 2 Fe2+ + 2 Ferrichrome minus Fe(III) + 2 H+ | cytosol | - | - | -
ferrichrome (minus Fe) secretion (to periplasm) | Ferrichrome minus Fe(III) [cytosol] + H+ [periplasm] → H+ [cytosol] + Ferrichrome minus Fe(III) [periplasm] | several | - | - | -
ferrichrome (minus Fe) secretion (to extracellular) | Ferrichrome minus Fe(III) [periplasm] + H+ [periplasm] → H+ [cytosol] + Ferrichrome minus Fe(III) [extracellular space] | several | - | - | -
ferrichrome Fe(III)-loading reaction (spontaneous) | Fe3+ + Ferrichrome minus Fe(III) → Ferrichrome | extracellular space | - | none (spontaneous) | -
Ferrichrome reductase | 2 Ferrichrome + Reduced FMN → 2 Fe2+ + 2 Ferrichrome minus Fe(III) + FMN + 2 H+ | cytosol | - | - | -
Ferrichrome reductase | 2 Ferrichrome + Reduced riboflavin → 2 Fe2+ + 2 Ferrichrome minus Fe(III) + 2 H+ + Riboflavin | cytosol | - | - | -
Fe-enterobactin transport via ABC system (periplasm) | ATP [cytosol] + H2O [cytosol] + Fe-enterobactin [periplasm] → ADP [cytosol] + Fe-enterobactin [cytosol] + H+ [cytosol] + Phosphate [cytosol] | several | 3.6.3.34 | fepB and fepC and fepD and fepG | -
Enterochelin Esterase (Fe containing) | Fe-enterobactin + 3 H2O → 3 2,3-dihydroxybenzoylserine + Fe3+ + 3 H+ | cytosol | - | fes | -
Fe-enterobactin reduction (Fe(III)-unloading) | FADH2 + 2 Fe-enterobactin → 2 Enterochelin + FAD + 2 Fe2+ + 2 H+ | cytosol | - | - | -
Enterochelin Esterase | Enterochelin + 3 H2O → 3 2,3-dihydroxybenzoylserine + 3 H+ | cytosol | 3.1.1 | fes | -
Fe-enterobactin reduction (Fe(III)-unloading) | 2 Fe-enterobactin + Reduced FMN → 2 Enterochelin + 2 Fe2+ + FMN + 2 H+ | cytosol | - | - | -
Fe-enterobactin reduction (Fe(III)-unloading) | 2 Fe-enterobactin + Reduced riboflavin → 2 Enterochelin + 2 Fe2+ + 2 H+ + Riboflavin | cytosol | - | - | -
enterochelin transport (secretion periplasm) | Enterochelin [periplasm] + H+ [periplasm] → H+ [cytosol] + Enterochelin [extracellular space] | several | - | tolC | -
enterobactin Fe(III) binding (spontaneous) | Enterochelin + Fe3+ → Fe-enterobactin | extracellular space | - | none (spontaneous) | -
ferroxamine transport via ABC system (periplasm) | ATP [cytosol] + H2O [cytosol] + ferroxamine [periplasm] → ADP [cytosol] + ferroxamine [cytosol] + H+ [cytosol] + Phosphate [cytosol] | several | - | fhuB and fhuC and fhuD | -
ferroxamine reductase | FADH2 + 2 ferroxamine → FAD + 2 Fe2+ + 2 ferroxamine minus Fe(3) + 2 H+ | cytosol | - | fhuF | -
ferroxamine (minus Fe3) secretion (to periplasm) | ferroxamine minus Fe(3) [cytosol] + H+ [periplasm] → H+ [cytosol] + ferroxamine minus Fe(3) [periplasm] | several | - | - | -
ferroxamine (minus Fe3) secretion (to extracellular) | ferroxamine minus Fe(3) [periplasm] + H+ [periplasm] → H+ [cytosol] + ferroxamine minus Fe(3) [extracellular space] | several | - | - | -
ferroxamine Fe3-loading reaction (spontaneous) | Fe3+ + ferroxamine minus Fe(3) → ferroxamine | extracellular space | - | none (spontaneous) | -
ferroxamine reductase | 2 ferroxamine + Reduced FMN → 2 Fe2+ + 2 ferroxamine minus Fe(3) + FMN + 2 H+ | cytosol | - | fhuF | -
ferroxamine reductase | 2 ferroxamine + Reduced riboflavin → 2 Fe2+ + 2 ferroxamine minus Fe(3) + 2 H+ + Riboflavin | cytosol | - | fhuF | -
Hydrogen sulfide oxidation | Hydrogen sulfide + 2 O2 → 2 H+ + Sulfate | cytosol | - | - | -
magnesium (Mg+2) transport in/out via proton antiport (periplasm) | 2 H+ [cytosol] + magnesium [periplasm] ⇌ magnesium [cytosol] + 2 H+ [periplasm] | several | - | - | -
magnesium (+2) transport in via diffusion | magnesium [periplasm] → magnesium [cytosol] | several | - | corA | -
Magnesium (Mg+2) ABC transporter (ubtake, periplasm) | ATP [cytosol] + H2O [cytosol] + magnesium [periplasm] → ADP [cytosol] + H+ [cytosol] + magnesium [cytosol] + Phosphate [cytosol] | several | 3.6.3.2 | mgtA | -
molybdate transport via ABC system (periplasm) | ATP [cytosol] + H2O [cytosol] + Molybdate [periplasm] → ADP [cytosol] + H+ [cytosol] + Molybdate [cytosol] + Phosphate [cytosol] | several | 3.6.3.29 | (modA and modB and modC) or (cysA and cysU and cysW and sbp) or (cysA and cysP and cysU and cysW) | -
sodium proton antiporter (H:NA is 1.5) (periplasm) | 2 Sodium [cytosol] + 3 H+ [periplasm] → 3 H+ [cytosol] + 2 Sodium [periplasm] | several | - | nhaB | -
sodium proton antiporter (H:NA is 2) (periplasm) | Sodium [cytosol] + 2 H+ [periplasm] → 2 H+ [cytosol] + Sodium [periplasm] | several | - | nhaA | -
sodium transport out via proton antiport (cytoplasm to periplasm) | Sodium [cytosol] + H+ [periplasm] → H+ [cytosol] + Sodium [periplasm] | several | - | mdfA or chaA | -
ammonia reversible transport (periplasm) | Ammonium [periplasm] → Ammonium [cytosol] | several | - | amtB (can also be spontaneous) | -
o2 transport via diffusion (periplasm) | O2 [periplasm] → O2 [cytosol] | several | - | none (spontaneous) | -
phosphate reversible transport via symport (periplasm) | H+ [periplasm] + Phosphate [periplasm] ⇌ H+ [cytosol] + Phosphate [cytosol] | several | - | pitB or pitA | -
phosphate transport via ABC system (uptake, periplasm) | ATP [cytosol] + H2O [cytosol] + Phosphate [periplasm] → ADP [cytosol] + H+ [cytosol] + 2 Phosphate [cytosol] | several | 3.6.3.27 | pstA and pstB and pstC and pstS | -
sulfate transport in via proton symport (periplasm to cytoplasm) | H+ [periplasm] + Sulfate [periplasm] → H+ [cytosol] + Sulfate [cytosol] | several | - | dauA | -
sulfate transport via ABC system (periplasm) | ATP [cytosol] + H2O [cytosol] + Sulfate [periplasm] → ADP [cytosol] + H+ [cytosol] + Phosphate [cytosol] + Sulfate [cytosol] | several | 3.6.3.25 | (cysA and cysP and cysU and cysW) or (modA and modB and modC) or (cysA and cysU and cysW and sbp) | -
calcium (Ca+2) transport out via proton antiport (periplasm) | Calcium [cytosol] + H+ [periplasm] → H+ [cytosol] + Calcium [periplasm] | several | - | chaA | -
calcium / sodium antiporter (1:1) | Sodium [cytosol] + Calcium [periplasm] → Calcium [cytosol] + Sodium [periplasm] | several | - | yrbG | -
Cadmium (Cd+2) ABC transporter (periplasm) | ATP [cytosol] + Cadmium [cytosol] + H2O [cytosol] → ADP [cytosol] + H+ [cytosol] + Phosphate [cytosol] + Cadmium [periplasm] | several | 3.6.3.3, 3.6.3.46 | zntA | -
cadmium (+2) transport in via permease (no H+) | Cadmium [periplasm] → Cadmium [cytosol] | several | - | zupT | -
cadmium (Cd+2) transport out via proton antiport (periplasm) | Cadmium [cytosol] + H+ [periplasm] → H+ [cytosol] + Cadmium [periplasm] | several | - | fieF or zitB | -
Cobalt (Co+2) ABC transporter (periplasm) | ATP [cytosol] + Co2+ [cytosol] + H2O [cytosol] → ADP [cytosol] + H+ [cytosol] + Phosphate [cytosol] + Co2+ [periplasm] | several | - | zntA | -
cobalt transport in via permease (no H+) | Co2+ [periplasm] → Co2+ [cytosol] | several | - | zupT or corA | -
cobalt (Co+2) transport out via proton antiport (periplasm) | Co2+ [cytosol] + H+ [periplasm] → H+ [cytosol] + Co2+ [periplasm] | several | - | zitB or fieF | -
Copper (Cu+2) ABC transporter (periplasm) | ATP [cytosol] + Cu2+ [cytosol] + H2O [cytosol] → ADP [cytosol] + H+ [cytosol] + Phosphate [cytosol] + Cu2+ [periplasm] | several | 3.6.3, 3.6.3.4 | zntA | -
copper transport in via permease (no H+) | Cu2+ [periplasm] → Cu2+ [cytosol] | several | - | zupT | -
Potassium ABC transporter (periplasm) | ATP [cytosol] + H2O [cytosol] + potassium [periplasm] → ADP [cytosol] + H+ [cytosol] + potassium [cytosol] + Phosphate [cytosol] | several | 3.6.3.10, 3.6.3.12 | (kdpA and kdpB and kdpC) or (kdpA and kdpB and kdpC and kdpF) | -
potassium transport out via proton antiport (periplasm) | potassium [cytosol] + H+ [periplasm] → H+ [cytosol] + potassium [periplasm] | several | - | chaA or mdfA or kefB or kefC | -
potassium transport in via proton symport (periplasm) | H+ [periplasm] + potassium [periplasm] → H+ [cytosol] + potassium [cytosol] | several | - | (sapD and trkA and trkH) or kch or (sapD and trkA and trkG) or kup | -
manganese (Mn+2) transport out via proton antiport (periplasm) | Mn2+ [cytosol] + H+ [periplasm] → H+ [cytosol] + Mn2+ [periplasm] | several | - | fieF or zitB | -
manganese transport in via permease (no H+) | Mn2+ [periplasm] → Mn2+ [cytosol] | several | - | zupT | -
Nickle (Ni+2) ABC transporter (periplasm) | ATP [cytosol] + H2O [cytosol] + nickel [cytosol] → ADP [cytosol] + H+ [cytosol] + Phosphate [cytosol] + nickel [periplasm] | several | 3.6.3.24 | zntA | -
nickel (+2) transport in via permease (no H+) | nickel [periplasm] → nickel [cytosol] | several | - | corA | -
nickle (Ni+2) transport out via proton antiport (periplasm) | nickel [cytosol] + H+ [periplasm] → H+ [cytosol] + nickel [periplasm] | several | - | fieF or zitB | -
nickel transport via ABC system (uptake, periplasm) | ATP [cytosol] + H2O [cytosol] + nickel [periplasm] → ADP [cytosol] + H+ [cytosol] + nickel [cytosol] + Phosphate [cytosol] | several | 3.6.3.24 | (nikA and nikB and nikC and nikD and nikE) or mgtA | -
Zinc (Zn+2) ABC transporter, efflux (periplasm) | ATP [cytosol] + H2O [cytosol] + Zinc [cytosol] → ADP [cytosol] + H+ [cytosol] + Phosphate [cytosol] + Zinc [periplasm] | several | 3.6.3.5 | zntA | -
zinc transport in via permease (no H+) | Zinc [periplasm] → Zinc [cytosol] | several | - | zupT | -
zinc (Zn+2) transport out via proton antiport (periplasm) | Zinc [cytosol] + H+ [periplasm] → H+ [cytosol] + Zinc [periplasm] | several | - | fieF or zitB | -
zinc (Zn+2) transport via ABC system (periplasm) | ATP [cytosol] + H2O [cytosol] + Zinc [periplasm] → ADP [cytosol] + H+ [cytosol] + Phosphate [cytosol] + Zinc [cytosol] | several | 3.6.3.5 | znuA and znuB and znuC | -

Genes: chaA, yrbG, zntA, fieF, zitB, zupT, clcA, clcB, corA, fes, feoB, mntH, fhuB, fhuC, fhuD, fepB, fepC, fepD, fepG, tolC, fhuF, cueO, kdpA, kdpB, kdpC, kdpF, sapD, trkA, trkH, kch, trkG, kup, mdfA, kefB, kefC, mgtA, modA, modB, modC, cysA, cysU, cysW, sbp, cysP, nhaB, nhaA, amtB, nikA, nikB, nikC, nikD, nikE, pitB, pitA, pstA, pstB, pstC, pstS, dauA, znuA, znuB, znuC

Subsystem: Inorganic Ion Transport and Metabolism